Nucleotide metabolism - Hymenobacter cellulosilyticus
KEGG pathway hcu01232
Organism: Hymenobacter cellulosilyticus (Prokaryotes > Bacteria > Bacteroidota > Hymenobacter)
Derived from the reference map by orthology, which does not show that the pathway is active here.
Class: Pathway map

Adenine ribonucleotide biosynthesis, IMP => ADP,ATP (module M00049, complete in this genome):
1. IMP => N6-(1,2-Dicarboxyethyl)-AMP. GTP + IMP + L-Aspartate <=> GDP + Orthophosphate + N6-(1,2-Dicarboxyethyl)-AMP (R01135, EC 6.3.4.4). Catalysed by adenylosuccinate synthase: MUN79_25320.
2. N6-(1,2-Dicarboxyethyl)-AMP => AMP. N6-(1,2-Dicarboxyethyl)-AMP <=> Fumarate + AMP (R01083, EC 4.3.2.2). Catalysed by adenylosuccinate lyase: purB (MUN79_25245).
3. AMP <=> ADP. ATP + AMP <=> 2 ADP (R00127, EC 2.7.4.3). Catalysed by adenylate kinase: MUN79_11495.
4. ADP <=> ATP. ATP + NDP <=> ADP + Nucleoside triphosphate (R00331, EC 2.7.4.6). Catalysed by nucleoside-diphosphate kinase: MUN79_08645.

Deoxyribonucleotide biosynthesis, ADP/GDP/CDP/UDP => dATP/dGTP/dCTP/dUTP (module M00053, partly present):
1. ADP => dADP. dADP + Thioredoxin disulfide + H2O <=> Thioredoxin + ADP (R02017, EC 1.17.4.1). Catalysed by ribonucleoside-diphosphate reductase beta chain: MUN79_04225.
2. dADP <=> dATP. ATP + dADP <=> ADP + dATP (R01137, EC 2.7.4.6). Catalysed by nucleoside-diphosphate kinase: MUN79_08645.
3. New starting compound: GDP => dGDP. dGDP + Thioredoxin disulfide + H2O <=> GDP + Thioredoxin (R02019, EC 1.17.4.1). Catalysed by ribonucleoside-diphosphate reductase beta chain: MUN79_04225.
4. dGDP <=> dGTP. ATP + dGDP <=> ADP + dGTP (R01857, EC 2.7.4.6). Catalysed by nucleoside-diphosphate kinase: MUN79_08645.
5. New starting compound: CDP => dCDP. dCDP + Thioredoxin disulfide + H2O <=> Thioredoxin + CDP (R02024, EC 1.17.4.1). Catalysed by ribonucleoside-diphosphate reductase beta chain: MUN79_04225.
6. dCDP <=> dCTP. ATP + dCDP <=> ADP + dCTP (R02326, EC 2.7.4.6). Catalysed by nucleoside-diphosphate kinase: MUN79_08645.
7. New starting compound: UDP <=> dUDP. dUDP + Thioredoxin disulfide + H2O <=> Thioredoxin + UDP (R02018, EC 1.17.4.1). Catalysed by ribonucleoside-diphosphate reductase beta chain: MUN79_04225.
8. dUDP <=> dUTP. ATP + dUDP <=> ADP + dUTP (R02331, EC 2.7.4.6). Catalysed by nucleoside-diphosphate kinase: MUN79_08645.

Pyrimidine deoxyribonucleotide biosynthesis, UDP => dTTP (module M00938, partly present):
1. UDP <=> dUDP. Reaction R02018 (MUN79_04225), as in step 7 of module M00053.
2. dUDP <=> dUTP. Reaction R02331 (MUN79_08645), as in step 8 of module M00053.
3. dUTP => dUMP. dUTP + H2O <=> dUMP + Diphosphate (R02100, EC 3.6.1.23). Catalysed by dUTP diphosphatase: dut (MUN79_01160).
4. dUMP => dTMP. dUMP + 5,10-Methylenetetrahydrofolate <=> Dihydrofolate + dTMP (R02101, EC 2.1.1.45). Catalysed by thymidylate synthase: MUN79_20595.
5. dTMP => dTDP. Reaction R02094. No gene is listed for this step.
6. dTDP <=> dTTP. ATP + dTDP <=> ADP + dTTP (R02093, EC 2.7.4.6). Catalysed by nucleoside-diphosphate kinase: MUN79_08645.

Guanine ribonucleotide biosynthesis, IMP => GDP,GTP (module M00050, partly present):
1. IMP => Xanthosine 5'-phosphate. Reaction R01130. No gene is listed for this step.
2. Xanthosine 5'-phosphate => GMP. ATP + Xanthosine 5'-phosphate + Ammonia <=> AMP + Diphosphate + GMP (R01230, EC 6.3.5.2). Catalysed by GMP synthase (glutamine-hydrolysing): guaA (MUN79_16515). Alternatively: ATP + Xanthosine 5'-phosphate + L-Glutamine + H2O <=> AMP + Diphosphate + GMP + L-Glutamate (R01231, EC 6.3.5.2). Catalysed by GMP synthase (glutamine-hydrolysing): guaA.
3. GMP <=> GDP. Reaction R00332. No gene is listed for this step.
4. GDP <=> GTP. ATP + GDP <=> ADP + GTP (R00330, EC 2.7.4.6). Catalysed by nucleoside-diphosphate kinase: MUN79_08645.

Pyrimidine ribonucleotide biosynthesis, UMP => UDP/UTP,CDP/CTP (module M00052, partly present):
1. UMP <=> UDP. ATP + UMP <=> ADP + UDP (R00158, EC 2.7.4.22). Catalysed by uridylate kinase: pyrH (MUN79_00510).
2. UDP <=> UTP. ATP + UDP <=> ADP + UTP (R00156, EC 2.7.4.6). Catalysed by nucleoside-diphosphate kinase: MUN79_08645.
3. UTP => CTP. Reaction R00571 or R00573. No gene is listed for this step.
4. CTP <=> CDP. ATP + CDP <=> ADP + CTP (R00570, EC 2.7.4.6). Catalysed by nucleoside-diphosphate kinase: MUN79_08645.

Guanine ribonucleotide degradation, GMP => Urate (module M00959, partly present):
1. GMP => Guanosine. GMP + H2O <=> Guanosine + Orthophosphate (R01227, EC 3.1.3.5). Catalysed by 5'/3'-nucleotidase: surE (MUN79_18685).
2. Guanosine <=> Guanine. Reaction R02147. No gene is listed for this step.
3. Guanine => Xanthine. Guanine + H2O <=> Xanthine + Ammonia (R01676, EC 3.5.4.3). Catalysed by guanine deaminase: MUN79_16710.
4. Xanthine => Urate. Xanthine + NAD+ + H2O <=> Urate + NADH + H+ (R02103, EC 1.17.1.4). Catalysed by xanthine dehydrogenase YagR molybdenum-binding subunit: MUN79_11910, MUN79_23980; xanthine dehydrogenase YagS FAD-binding subunit: MUN79_09190, MUN79_23985; xanthine dehydrogenase small subunit: MUN79_11235; xanthine dehydrogenase large subunit: MUN79_11225; xanthine dehydrogenase YagT iron-sulfur-binding subunit: MUN79_09185, MUN79_23990.

Further reactions:
- IMP => Inosine. IMP + H2O <=> Inosine + Orthophosphate (R01126, EC 3.1.3.5). Catalysed by 5'/3'-nucleotidase: surE.
- AMP => Adenosine. AMP + H2O <=> Adenosine + Orthophosphate (R00183, EC 3.1.3.5). Catalysed by 5'/3'-nucleotidase: surE.
- Hypoxanthine => Xanthine. Hypoxanthine + NAD+ + H2O <=> Xanthine + NADH + H+ (R01768, EC 1.17.1.4). Catalysed by xanthine dehydrogenase YagR molybdenum-binding subunit: MUN79_11910, MUN79_23980; xanthine dehydrogenase YagS FAD-binding subunit: MUN79_09190, MUN79_23985; xanthine dehydrogenase small subunit: MUN79_11235; xanthine dehydrogenase large subunit: MUN79_11225; xanthine dehydrogenase YagT iron-sulfur-binding subunit: MUN79_09185, MUN79_23990.
- AMP => Adenine. AMP + H2O <=> Adenine + D-Ribose 5-phosphate (R00182, EC 3.2.2.4). Catalysed by AMP nucleosidase: MUN79_16070.
- Hypoxanthine => IMP. IMP + Diphosphate <=> Hypoxanthine + 5-Phospho-alpha-D-ribose 1-diphosphate (R01132, EC 2.4.2.8). Catalysed by hypoxanthine phosphoribosyltransferase: hpt (MUN79_11490).
- dGMP => Deoxyguanosine. dGMP + H2O <=> Deoxyguanosine + Orthophosphate (R01968, EC 3.1.3.5). Catalysed by 5'/3'-nucleotidase: surE.
- Guanine => GMP. GMP + Diphosphate <=> Guanine + 5-Phospho-alpha-D-ribose 1-diphosphate (R01229, EC 2.4.2.8). Catalysed by hypoxanthine phosphoribosyltransferase: hpt.
- Cytosine => Uracil. Cytosine + H2O <=> Uracil + Ammonia (R00974, EC 3.5.4.1). Catalysed by cytosine/creatinine deaminase: MUN79_21410.
- Uracil => UMP. UMP + Diphosphate <=> Uracil + 5-Phospho-alpha-D-ribose 1-diphosphate (R00966, EC 2.4.2.9). Catalysed by uracil phosphoribosyltransferase: upp (MUN79_08205).
- UMP => Uridine. UMP + H2O <=> Uridine + Orthophosphate (R00963, EC 3.1.3.5). Catalysed by 5'/3'-nucleotidase: surE.
- Uridine => UMP. ATP + Uridine <=> ADP + UMP (R00964, EC 2.7.1.48). Catalysed by uridine kinase: MUN79_28020.
- Uridine => UMP. GTP + Uridine <=> GDP + UMP (R00968, EC 2.7.1.48). Catalysed by uridine kinase: MUN79_28020.
- CMP => Cytidine. CMP + H2O <=> Cytidine + Orthophosphate (R00511, EC 3.1.3.5). Catalysed by 5'/3'-nucleotidase: surE.
- Cytidine => CMP. ATP + Cytidine <=> ADP + CMP (R00513, EC 2.7.1.48). Catalysed by uridine kinase: MUN79_28020.
- CMP <=> CDP. ATP + CMP <=> ADP + CDP (R00512, EC 2.7.4.25). Catalysed by CMP/dCMP kinase: cmk (MUN79_10225).
- Cytidine => CMP. GTP + Cytidine <=> GDP + CMP (R00517, EC 2.7.1.48). Catalysed by uridine kinase: MUN79_28020.
- Cytidine => Uridine. Cytidine + H2O <=> Uridine + Ammonia (R01878, EC 3.5.4.5). Catalysed by cytidine deaminase: MUN79_18115.
- dUMP => Deoxyuridine. dUMP + H2O <=> Deoxyuridine + Orthophosphate (R02102, EC 3.1.3.5). Catalysed by 5'/3'-nucleotidase: surE.
- Deoxyuridine => dUMP. ATP + Deoxyuridine <=> ADP + dUMP (R02099, EC 2.7.1.21). Catalysed by thymidine kinase: MUN79_08605.
- dCMP => Deoxycytidine. dCMP + H2O <=> Deoxycytidine + Orthophosphate (R01664, EC 3.1.3.5). Catalysed by 5'/3'-nucleotidase: surE.
- Deoxycytidine => dCMP. ATP + Deoxycytidine <=> ADP + dCMP (R01666, EC 2.7.1.74). Catalysed by deoxyadenosine/deoxycytidine kinase: MUN79_12385.
- dCMP <=> dCDP. ATP + dCMP <=> ADP + dCDP (R01665, EC 2.7.4.25). Catalysed by CMP/dCMP kinase: cmk.
- Deoxycytidine => Deoxyuridine. Deoxycytidine + H2O <=> Deoxyuridine + Ammonia (R02485, EC 3.5.4.5). Catalysed by cytidine deaminase: MUN79_18115.
- dCTP => dUTP. dCTP + H2O <=> dUTP + Ammonia (R02325, EC 3.5.4.13). Catalysed by dCTP deaminase: dcd (MUN79_16465).
- dTMP => Thymidine. dTMP + H2O <=> Thymidine + Orthophosphate (R01569, EC 3.1.3.5). Catalysed by 5'/3'-nucleotidase: surE.
- Thymidine => dTMP. ATP + Thymidine <=> ADP + dTMP (R01567, EC 2.7.1.21). Catalysed by thymidine kinase: MUN79_08605.
- dTTP => dTMP. dTTP + H2O <=> dTMP + Diphosphate (R11323, EC 3.6.1.-). Catalysed by nucleoside triphosphate pyrophosphatase: MUN79_20280.
- Xanthine => Xanthosine 5'-phosphate. Xanthosine 5'-phosphate + Diphosphate <=> Xanthine + 5-Phospho-alpha-D-ribose 1-diphosphate (R02142, EC 2.4.2.8). Catalysed by hypoxanthine phosphoribosyltransferase: hpt.
- Xanthosine 5'-phosphate => Xanthosine. Xanthosine 5'-phosphate + H2O <=> Xanthosine + Orthophosphate (R02719, EC 3.1.3.5). Catalysed by 5'/3'-nucleotidase: surE.
- UTP => UMP. UTP + H2O <=> UMP + Diphosphate (R00662, EC 3.6.1.-). Catalysed by nucleoside triphosphate pyrophosphatase: MUN79_20280.
- CTP => CMP. CTP + H2O <=> CMP + Diphosphate (R00515, EC 3.6.1.-). Catalysed by nucleoside triphosphate pyrophosphatase: MUN79_20280.
- XTP => Xanthosine 5'-phosphate. XTP + H2O <=> Xanthosine 5'-phosphate + Diphosphate (R02720, EC 3.6.1.66). Catalysed by XTP/dITP diphosphohydrolase: MUN79_28015.
- dIDP <=> dITP. ATP + dIDP <=> ADP + dITP (R03530, EC 2.7.4.6). Catalysed by nucleoside-diphosphate kinase: MUN79_08645.
- dITP => 2'-Deoxyinosine 5'-phosphate. dITP + H2O <=> 2'-Deoxyinosine 5'-phosphate + Diphosphate (R03531, EC 3.6.1.66). Catalysed by XTP/dITP diphosphohydrolase: MUN79_28015.
- 2'-Deoxyinosine 5'-phosphate => Deoxyinosine. 2'-Deoxyinosine 5'-phosphate + H2O <=> Deoxyinosine + Orthophosphate (R12958, EC 3.1.3.5). Catalysed by 5'/3'-nucleotidase: surE.
- IDP <=> ITP. ATP + IDP <=> ADP + ITP (R00722, EC 2.7.4.6). Catalysed by nucleoside-diphosphate kinase: MUN79_08645.
- dAMP <=> dADP. ATP + dAMP <=> ADP + dADP (R01547, EC 2.7.4.3). Catalysed by adenylate kinase: MUN79_11495.
- dAMP => Deoxyadenosine. dAMP + H2O <=> Deoxyadenosine + Orthophosphate (R02088, EC 3.1.3.5). Catalysed by 5'/3'-nucleotidase: surE.
- Deoxyadenosine => dAMP. ATP + Deoxyadenosine <=> ADP + dAMP (R02089, EC 2.7.1.76). Catalysed by deoxyadenosine/deoxycytidine kinase: MUN79_12385.

Modules complete in this genome:
- Adenine ribonucleotide biosynthesis, IMP => ADP,ATP (M00049)
